One subsystem of AGORA2 Leclercia adecarboxylata KY2, a genome-scale metabolic model of Leclercia adecarboxylata KY2, version 2.01: 16 reactions and 15 genes.
Reactions are grouped by the subsystem they have in other AGORA2 strains.

1. arabinose-5-phosphate isomerase, EC 5.3.1.13
   D-ribulose 5-phosphate(2-) <=> D-Arabinose 5-phosphate  (cytoplasm)
   Genes: RP28_RS17370

2. altronate hydrolase, EC 4.2.1.7
   D-Altronate => 2-Dehydro-3-deoxy-D-gluconate + Water  (cytoplasm)
   Genes: RP28_RS17770

3. 2-dehydro-3-deoxygluconokinase, EC 2.7.1.178, 2.7.1.45
   2-Dehydro-3-deoxy-D-gluconate + ATP => 2-Dehydro-3-deoxy-D-gluconate 6-phosphate + ADP + proton  (cytoplasm)
   Genes: RP28_RS21810

4. L-arabinose isomerase, EC 5.3.1.4
   L-arabinose <=> L-Ribulose  (cytoplasm)
   Genes: RP28_RS10780

5. glucuronate isomerase (D-glucuronate), EC 5.3.1.12
   D-glucuronate <=> D-Fructuronate  (cytoplasm)
   Genes: RP28_RS17765

6. Mannonate oxidoreductase, EC 1.1.1.57
   D-Mannonate + Nicotinamide adenine dinucleotide <=> D-Fructuronate + proton + Nicotinamide adenine dinucleotide - reduced  (cytoplasm)
   Genes: RP28_RS14195 or RP28_RS04720

7. glucuronate isomerase (D-galacturonate), EC 5.3.1.12
   D-Galacturonate <=> D-Tagaturonate  (cytoplasm)
   Genes: RP28_RS17765

8. tagaturonate reductase, EC 1.1.1.58
   D-Altronate + Nicotinamide adenine dinucleotide <=> proton + Nicotinamide adenine dinucleotide - reduced + D-Tagaturonate  (cytoplasm)
   Genes: RP28_RS02405

9. 3-keto-L-gulonate 6-phosphate decarboxylase, EC 4.1.1.85
   3-keto-L-gulonate-6-phosphate + proton => Carbon dioxide + L-Xylulose 5-phosphate  (cytoplasm)
   Genes: RP28_RS00550

10. L-ribulose-5-phosphate 3-epimerase
   L-Ribulose 5-phosphate <=> L-Xylulose 5-phosphate  (cytoplasm)
   Genes: RP28_RS00555

11. D-mannonate hydrolyase, EC 4.2.1.8
   D-Mannonate => 2-Dehydro-3-deoxy-D-gluconate + Water  (cytoplasm)
   Genes: RP28_RS14200

12. L-ribulose-phosphate 4-epimerase, EC 5.1.3.4
   L-Ribulose 5-phosphate <=> D-xylulose 5-phosphate(2-)  (cytoplasm)
   Genes: RP28_RS10785

13. Rhamnulokinase, EC 2.7.1.5
   ATP + L-xylulose <=> ADP + proton + L-Xylulose 1-phosphate  (cytoplasm)
   Genes: RP28_RS20170

14. xylose isomerase, EC 5.3.1.5
   aldehydo-D-xylose <=> D-xylulose  (cytoplasm)
   Genes: RP28_RS14765

15. 3-Dehydro-L-gulonate:NAD+ 2-oxidoreductase, EC 1.1.1.130
   3-dehydro-L-gulonate + Nicotinamide adenine dinucleotide phosphate <=> (4R,5S)-4,5,6-trihydroxy-2,3-dioxohexanoate + proton + Nicotinamide adenine dinucleotide phosphate - reduced  (cytoplasm)
   Genes: RP28_RS14815

16. 2,3 dioxo-L-gulonate reductase, EC 1.1.1.-
   (4R,5S)-4,5,6-trihydroxy-2,3-dioxohexanoate + proton + Nicotinamide adenine dinucleotide - reduced => 3-dehydro-L-gulonate + Nicotinamide adenine dinucleotide  (cytoplasm)
   Genes: RP28_RS14815

Subsystem: Pentose and glucuronate interconversions